Valine, leucine, and isoleucine metabolism in Escherichia coli KTE34
Subsystem of AGORA2 Escherichia coli KTE34, a genome-scale metabolic model of Escherichia coli KTE34, version 2.01. It holds 31 reactions and 36 genes.

- 2 isobutyryl-CoA(4-) + O2 → 2 2-Methylprop-2-enoyl-CoA + 2 Water in the cytosol. acyl-CoA dehydrogenase (Isobutiryl-CoA) (EC 1.3.8.1), encoded by WEY_RS19600.
- L-leucine ⇌ (3R)-beta-Leucine in the cytosol. (2S)-alpha-Leucine 2,3-aminomutase, encoded by WEY_RS17435.
- (R)-2,3-Dihydroxy-3-methylbutanoate → 3-methyl-2-oxobutanoate + Water in the cytosol. dihydroxy-acid dehydratase (2,3-dihydroxy-3-methylbutanoate) (EC 4.2.1.9), encoded by 1169352.3.4721.peg.
- 3-Carboxy-3-hydroxy-4-methylpentanoate + Coenzyme A + proton ⇌ 3-methyl-2-oxobutanoate + Acetyl-CoA + Water in the cytosol. 3-methyl-2-oxobutanoate synthase (EC 2.3.3.13, 4.1.3.12), encoded by 1169352.3.549.peg.
- 2-Oxoglutarate + L-valine ⇌ 3-methyl-2-oxobutanoate + L-glutamate in the cytosol. Valine Transaminase (EC 2.6.1.42, 2.6.1.6), encoded by 1169352.3.4720_18.peg.
- Pyruvate + L-valine ⇌ 3-methyl-2-oxobutanoate + L-alanine in the cytosol. Valine-pyruvate aminotransferase, reversible (EC 2.6.1.66), encoded by 1169352.3.4498.peg.
- 2-Oxoglutarate + L-isoleucine ⇌ 3-methyl-2-oxopentanoate + L-glutamate in the cytosol. Isoleucine Transaminase (EC 2.6.1.42), encoded by 1169352.3.4720_18.peg.
- 3-methyl-2-oxopentanoate + Coenzyme A + Nicotinamide adenine dinucleotide → 2-methylbutanoyl-CoA(4-) + Carbon dioxide + Nicotinamide adenine dinucleotide - reduced in the cytosol. 2-oxoisovalerate dehydrogenase (acylating; 3-methyl-2-oxopentanoate) (EC 1.2.1.25), no gene assigned.
- 2 2-methylbutanoyl-CoA(4-) + O2 → 2 2-methylcrotonoyl-CoA(4-) + 2 Water in the cytosol. (S)-2-methylbutanoyl-CoA:oxygen 2,3-oxidoreductase (EC 1.3.8.1), encoded by WEY_RS19600.
- 2-Oxoglutarate + L-leucine ⇌ 4-methyl-2-oxopentanoate + L-glutamate in the cytosol. Leucine Transaminase (EC 2.6.1.42, 2.6.1.6, 2.6.1.67), encoded by 1169352.3.4720_18.peg.
- 4-methyl-2-oxopentanoate + Coenzyme A + Nicotinamide adenine dinucleotide ⇌ Carbon dioxide + Isovaleryl-CoA + Nicotinamide adenine dinucleotide - reduced in the cytosol. 2-oxoisovalerate dehydrogenase (acylating; 4-methyl-2-oxopentaoate) (EC 1.2.1.25), no gene assigned.
- 3-hydroxy-2-methylpropanoate + Nicotinamide adenine dinucleotide → 2-methyl-3-oxopropanoate + proton + Nicotinamide adenine dinucleotide - reduced in the cytosol. 3 hydroxyisobutyrate dehydrogenase (EC 1.1.1.31), encoded by WEY_RS08510 or WEY_RS00790.
- D-erythro-3-Methylmalate + Nicotinamide adenine dinucleotide → 2-Oxobutanoate + Carbon dioxide + Nicotinamide adenine dinucleotide - reduced in the cytosol. (2R,3S)-3-methylmalate:NAD+ oxidoreductase, encoded by 1169352.3.548.peg.
- 2-Oxobutanoate + Hydroxy ethyl Thiamin diphosphate ⇌ (S)-2-Aceto-2-hydroxybutanoate + Thiamine diphosphate in the cytosol. (S)-2-Aceto-2-hydroxybutanoate pyruvate-lyase (carboxylating) (EC 2.2.1.6), encoded by 1169352.3.4569_6.peg or 1169352.3.4570_7.peg or 1169352.3.4718_6.peg or 1169352.3.4719_7.peg or 1169352.3.553_6.peg or 1169352.3.554_7.peg.
- (S)-2-Aceto-2-hydroxybutanoate ⇌ (R)-3-Hydroxy-3-methyl-2-oxopentanoate in the cytosol. (S)-2-Aceto-2-hydroxybutanoate isomerase (EC 1.1.1.86, 5.4.99.3), encoded by (WEY_RS01140 or WP_000024939.1) or (WEY_RS01140 or WP_000024939.1).
- (R)-2,3-Dihydroxy-3-methylpentanoate + Nicotinamide adenine dinucleotide phosphate ⇌ (R)-3-Hydroxy-3-methyl-2-oxopentanoate + proton + Nicotinamide adenine dinucleotide phosphate - reduced in the cytosol. (R)-2,3-Dihydroxy-3-methylpentanoate:NADP+ oxidoreductase (EC 1.1.1.86), encoded by (WP_000024939.1 or WEY_RS01140) or (WP_000024939.1 or WEY_RS01140).
- (S)-2-Aceto-2-hydroxybutanoate + proton + Nicotinamide adenine dinucleotide phosphate - reduced ⇌ (R)-2,3-Dihydroxy-3-methylpentanoate + Nicotinamide adenine dinucleotide phosphate in the cytosol. ketol-acid reductoisomerase (2-Acetolactate) (EC 1.1.1.86), encoded by 1169352.3.4724.peg.
- (R)-2,3-Dihydroxy-3-methylpentanoate → 3-methyl-2-oxopentanoate + Water in the cytosol. Dihydroxy-acid dehydratase (2,3-dihydroxy-3-methylpentanoate) (EC 4.2.1.9), encoded by 1169352.3.4721.peg.
- proton + Pyruvate + Thiamine diphosphate → Carbon dioxide + Hydroxy ethyl Thiamin diphosphate in the cytosol. pyruvatethiamin diphosphate acetaldehydetransferase (EC 2.2.1.6), encoded by ((WEY_RS20295 or WEY_RS01170 or WEY_RS01885) and (WEY_RS01880 or WEY_RS01165 or WEY_RS20290 or WP_001300383.1)) or (WEY_RS20125 or WP_000003820.1).
- (S)-2-Acetolactate + Thiamine diphosphate ⇌ Hydroxy ethyl Thiamin diphosphate + Pyruvate in the cytosol. 2-Acetolactate pyruvate-lyase (carboxylating) (EC 2.2.1.6), encoded by 1169352.3.4569_6.peg or 1169352.3.4570_7.peg or 1169352.3.4718_6.peg or 1169352.3.4719_7.peg or 1169352.3.553_6.peg or 1169352.3.554_7.peg.
- S-Acetyldihydrolipoamide + Thiamine diphosphate → Hydroxy ethyl Thiamin diphosphate + lipoamide in the cytosol. Lipoamide synthase (EC 1.2.4.1), encoded by WEY_RS20125 or WP_000003820.1.
- 3-Carboxy-2-hydroxy-4-methylpentanoate + Nicotinamide adenine dinucleotide ⇌ 3-Carboxy-4-methyl-2-oxopentanoate + proton + Nicotinamide adenine dinucleotide - reduced in the cytosol. 3-isopropylmalate dehydrogenase (EC 1.1.1.85), encoded by 1169352.3.548.peg.
- 3-Carboxy-4-methyl-2-oxopentanoate + proton → 4-methyl-2-oxopentanoate + Carbon dioxide in the cytosol. 2-Oxo-4-methyl-3-carboxypentanoate decarboxylation (EC 1.1.1.85), no gene assigned.
- 3-Carboxy-2-hydroxy-4-methylpentanoate ⇌ 2-Isopropylmaleate + Water in the cytosol. 3-isopropylmalate dehydratase (EC 4.2.1.33), encoded by 1169352.3.546_16.peg or 1169352.3.547_15.peg.
- 2-Isopropylmaleate + Water ⇌ 3-Carboxy-3-hydroxy-4-methylpentanoate in the cytosol. 2-isopropylmalate hydratase (EC 4.2.1.33), encoded by 1169352.3.546_16.peg or 1169352.3.547_15.peg.
- (R)-2,3-Dihydroxy-3-methylbutanoate + Nicotinamide adenine dinucleotide phosphate ⇌ (S)-2-Acetolactate + proton + Nicotinamide adenine dinucleotide phosphate - reduced in the cytosol. ketol-acid reductoisomerase (2,3-dihydroxy-3-methylbutanoate) (EC 1.1.1.86), encoded by 1169352.3.4724.peg.
- (S)-2-Acetolactate ⇌ 2-Oxo-3-hydroxyisovalerate in the cytosol. (S)-2-Acetolactate isomerase (EC 5.4.99.3, 1.1.1.86), encoded by 1169352.3.4724.peg.
- (R)-2,3-Dihydroxy-3-methylbutanoate + Nicotinamide adenine dinucleotide phosphate ⇌ 2-Oxo-3-hydroxyisovalerate + proton + Nicotinamide adenine dinucleotide phosphate - reduced in the cytosol. ketol-acid reductoisomerase (2,3-dihydroxy-3-methylbutanoate) (EC 1.1.1.86), encoded by 1169352.3.4724.peg.
- 2-methylacetoacetyl-CoA(4-) + Coenzyme A → Acetyl-CoA + Propanoyl-CoA in the cytosol. 2-Methylacetyl-CoA thiolase (EC 2.3.1.16), encoded by WEY_RS00795 or WP_000438725.1 or WEY_RS08505 or WEY_RS17230 or WP_000531952.1.
- proton + (S)-methylmalonyl-CoA(5-) → Carbon dioxide + Propanoyl-CoA in the cytosol. Methylmalonyl Coenzyme A Decarboxylase (EC 4.1.1.9), encoded by WP_000122080.1 or WEY_RS05920.
- L-erythro-3-Methylmalyl-CoA ⇌ Water + proton + Mesaconyl-CoA in the cytosol. (2R,3S)-2-methylmalyl-CoA hydro-lyase (2-methylfumaryl-CoA-forming), encoded by WEY_RS08510 or WEY_RS00790.

Genes: WP_000024939.1, WEY_RS01140, 1169352.3.549.peg, 1169352.3.4569_6.peg, 1169352.3.4570_7.peg, 1169352.3.4718_6.peg, 1169352.3.4719_7.peg, 1169352.3.553_6.peg, 1169352.3.554_7.peg, WEY_RS20295, WEY_RS01170, WEY_RS01885, WEY_RS01880, WEY_RS01165, WEY_RS20290, WP_001300383.1, WEY_RS20125, WP_000003820.1, WEY_RS19600, 1169352.3.4724.peg, WEY_RS17435, 1169352.3.4721.peg, WEY_RS08510, WEY_RS00790, 1169352.3.4720_18.peg, 1169352.3.548.peg, 1169352.3.546_16.peg, 1169352.3.547_15.peg, WEY_RS00795, WP_000438725.1, WEY_RS08505, WEY_RS17230, WP_000531952.1, WP_000122080.1, WEY_RS05920, 1169352.3.4498.peg